Geraniol degradation in an organism or community that the file does not name
Subsystem of Cucumber (AsaLap/PlantGEMs), a genome-scale metabolic model of an organism or community that the file does not name. It holds 3 reactions and 5 genes.

1. acetyl-CoA C-acyltransferase, putative / 3-ketoacyl-CoA thiolase, putative, EC 2.3.1.16
   7-Methyl-3-oxo-6-octenoyl-CoA + CoA_c -> 5-Methylhex-4-enoyl-CoA + Acetyl-CoA  (cytosol)
   Genes: CsGy3G011190.1 or CsGy2G009250.1 or CsGy3G025410.1 or CsGy3G011190.1 or CsGy2G009250.1 or CsGy3G025410.1 or CsGy3G011190.1 or CsGy2G009250.1 or CsGy3G025410.1

2. enoyl-CoA hydratase/isomerase family protein, EC 4.2.1.17
   (2E)-5-Methylhexa-2,4-dienoyl-CoA + H2O_c -> 3-Hydroxy-5-methylhex-4-enoyl-CoA  (cytosol)
   Genes: CsGy6G017390.1 or CsGy3G002320.1

3. acetyl-CoA C-acyltransferase, putative / 3-ketoacyl-CoA thiolase, putative, EC 2.3.1.16
   5-Methyl-3-oxo-4-hexenoyl-CoA + CoA_c -> 3-Methylcrotonyl-CoA + Acetyl-CoA  (cytosol)
   Genes: CsGy3G011190.1 or CsGy2G009250.1 or CsGy3G025410.1 or CsGy3G011190.1 or CsGy2G009250.1 or CsGy3G025410.1 or CsGy3G011190.1 or CsGy2G009250.1 or CsGy3G025410.1

Genes: CsGy3G011190.1, CsGy2G009250.1, CsGy3G025410.1, CsGy6G017390.1, CsGy3G002320.1